Propanoate metabolism in Mus musculus
Subsystem of mitoMAP (inclusive Mouse-GEM GPR patch) (james-os/Metabolic-pipeline), a genome-scale metabolic model of Mus musculus. It holds 5 reactions and 13 genes.

1. ACCOALm ATP + Propanoate + CoA --> AMP + Diphosphate + Propanoyl-CoA (ACCOALm), EC 6.2.1.17
   ATP + CoA + Propanoate -> AMP + Propanoyl-CoA + Diphosphate  (mitochondrion)
   Genes: (Acss3 or ENSG00000111058) or Acss1

2. PPCOACm ATP + Propanoyl-CoA + HCO3- --> ADP + Orthophosphate + (S)-Methylmalonyl-CoA (PPCOACm), EC 6.4.1.3
   ATP + HCO3- + Propanoyl-CoA -> ADP + H + (S)-Methylmalonyl-CoA + Orthophosphate  (mitochondrion)
   Genes: (Pcca and Pccb) or (ENSG00000175198 and ENSG00000114054)

3. MMEm (R)-Methylmalonyl-CoA --> (S)-Methylmalonyl-CoA (MMEm), EC 5.1.99.1
   (R)-Methylmalonyl-CoA <-> (S)-Methylmalonyl-CoA  (mitochondrion)
   Genes: Mcee or ENSG00000124370

4. MMSAD1m (S)-Methylmalonatesemialdehyde + CoA + NAD+ --> Propanoyl-CoA + CO2 + NADH + H+ (MMSAD1m), EC 1.2.1.27
   2-Methyl-3-oxopropanoate + CoA + NAD -> CO2 + NADH + Propanoyl-CoA  (mitochondrion)
   Genes: Aldh6a1 or ENSG00000119711

5. MMMm (R)-Methylmalonyl-CoA --> Succinyl-CoA (MMMm), EC 5.4.99.2
   (R)-Methylmalonyl-CoA <-> Succinyl-CoA  (mitochondrion)
   Genes: Mmut or ENSG00000146085